KBase model GCF_000007625.1: Inorganic Ion Transport and Metabolism
Organism: Clostridium tetani E88
8 reactions and 11 genes.
The model file names no subsystems; reactions are grouped by the subsystem or pathway that their identifiers have in BiGG, VMH, KEGG or MetaCyc, so a group may be only a fragment of its pathway.

reaction | equation | compartment | EC | gene rule | PMID
nitrite transport in via proton symport, reversible | H+ [extracellular space] + Nitrite [extracellular space] ⇌ H+ [cytosol] + Nitrite [cytosol] | several | - | CTC_RS12785 | -
Cadmium-translocating P-type ATPase | H2O [cytosol] + ATP [cytosol] + Cd2+ [cytosol] → ADP [cytosol] + Phosphate [cytosol] + H+ [cytosol] + Cd2+ [extracellular space] | several | 3.6.3.3, 3.6.3.46, 3.A.3.-.- | CTC_RS04380 | -
iron (II) transport via ABC system | H2O [cytosol] + ATP [cytosol] + Fe2+ [extracellular space] → ADP [cytosol] + Phosphate [cytosol] + H+ [cytosol] + Fe2+ [cytosol] | several | - | feoB and feoB and feoB | -
phosphate-transporting ATPase | H2O [cytosol] + ATP [cytosol] + Phosphate [extracellular space] ⇌ ADP [cytosol] + 2 Phosphate [cytosol] + H+ [cytosol] | several | 3.6.3.27, 3.A.1.7.-, 7.3.2.1 | CTC_RS05755 and pstB and pstC and pstA | -
zinc transport via ABC system | H2O [cytosol] + ATP [cytosol] + Zn2+ [extracellular space] → ADP [cytosol] + Phosphate [cytosol] + Zn2+ [cytosol] + H+ [cytosol] | several | 3.A.1.15.-, 7.2.2.s | CTC_RS12105 and CTC_RS12550 and CTC_RS12115 and CTC_RS12110 | -
ATP phosphohydrolase (ferric-ion-transporting) | H2O [cytosol] + ATP [cytosol] + fe3 [extracellular space] → ADP [cytosol] + Phosphate [cytosol] + H+ [cytosol] + fe3 [cytosol] | several | 3.6.3.30, 7.2.2.e | - | -
Mercury (Hg+2) ABC transporter | H2O [cytosol] + ATP [cytosol] + Hg2+ [cytosol] → ADP [cytosol] + Phosphate [cytosol] + H+ [cytosol] + Hg2+ [extracellular space] | several | - | CTC_RS04380 | -
Hydrogen sulfide oxidation | Sulfate + H+ → 2 O2 + H2S | cytosol | - | - | -

Genes: CTC_RS12785, CTC_RS04380, feoB, CTC_RS05755, pstB, pstC, pstA, CTC_RS12105, CTC_RS12550, CTC_RS12115, CTC_RS12110